One subsystem of EMBL GEMs Christensenella massiliensis Marseille P2438, a genome-scale metabolic model of Christensenella massiliensis Marseille P2438: 4 reactions and 6 genes.
The model file names no subsystems; reactions are grouped by the subsystem or pathway that their identifiers have in BiGG, VMH, KEGG or MetaCyc, so a group may be only a fragment of its pathway.

reaction | equation | compartment | EC | gene rule | PMID
Alanine racemase | L-Alanine <-> D-Alanine | cytosol | 5.1.1.1 | WP_079547599.1 | -
L-alanine transaminase | 2-Oxoglutarate + L-Alanine <-> L-Glutamate + Pyruvate | cytosol | 2.6.1.2 | WP_079545948.1 | -
Aspartate transaminase | 2-Oxoglutarate + L-Aspartate <-> L-Glutamate + Oxaloacetate | cytosol | 2.6.1.1 | WP_079545882.1 or WP_079546442.1 or WP_079546642.1 | -
L-aspartate oxidase | L-Aspartate + H2O + O2 -> Hydrogen peroxide + Ammonium + Oxaloacetate | cytosol | 1.4.3.2 | WP_079545437.1 | -

Genes: WP_079547599.1, WP_079545948.1, WP_079545437.1, WP_079545882.1, WP_079546442.1, WP_079546642.1

Subsystem: Alanine and Aspartate Metabolism